# Glycine, serine and threonine metabolism - Plasmodium falciparum HB3
KEGG pathway pfh00260
Organism: Plasmodium falciparum HB3 (Eukaryotes > Protists > Alveolates > Apicomplexans)
Derived from the reference map by orthology, which does not show that the pathway is active here.
Class: Metabolism > Amino acid metabolism

Serine is derived from 3-phospho-D-glycerate, an intermediate of glycolysis, and glycine is derived from serine. Threonine is an essential amino acid, which animals cannot synthesize. In bacteria and plants, threonine is derived from aspartate.

## Glycine cleavage system (module M00621, partly present)
1) Glycine + Lipoylprotein => [Protein]-S8-aminomethyldihydrolipoyllysine + CO2. Reaction R03425. No gene is listed for this step.
2) [Protein]-S8-aminomethyldihydrolipoyllysine + Tetrahydrofolate <=> Dihydrolipoylprotein + 5,10-Methylenetetrahydrofolate + Ammonia (R04125, EC 2.1.2.10). Catalysed by glycine cleavage system T protein (aminomethyltransferase): PFHG_03549.
3) Dihydrolipoylprotein => Lipoylprotein. Dihydrolipoylprotein + NAD+ <=> Lipoylprotein + NADH + H+ (R03815, EC 1.8.1.4). Catalysed by dihydrolipoyl dehydrogenase: PFHG_01031.
4) From the substrate of step 2: Glycine + Tetrahydrofolate => Ammonia + 5,10-Methylenetetrahydrofolate. Glycine + Tetrahydrofolate + NAD+ <=> 5,10-Methylenetetrahydrofolate + Ammonia + CO2 + NADH + H+ (R01221, EC 1.4.1.27). Catalysed by dihydrolipoyl dehydrogenase: PFHG_01031; glycine cleavage system T protein (aminomethyltransferase): PFHG_03549; glycine cleavage system H protein: PFHG_04329.

## Further reactions
- Glycine <=> L-Serine. 5,10-Methylenetetrahydrofolate + Glycine + H2O <=> Tetrahydrofolate + L-Serine (R00945, EC 2.1.2.1). Catalysed by glycine hydroxymethyltransferase: PFHG_02088.
- Glycine => 5-Aminolevulinate. Succinyl-CoA + Glycine <=> 5-Aminolevulinate + CoA + CO2 (R00830, EC 2.3.1.37). Catalysed by 5-aminolevulinate synthase: PFHG_04906.
- 2-Phospho-D-glycerate <=> 3-Phospho-D-glycerate (R01518, EC 5.4.2.11). Catalysed by 2,3-bisphosphoglycerate-dependent phosphoglycerate mutase: PFHG_01949.
